ROS detoxification in Bacteroides ovatus SD CMC 3f
Subsystem of AGORA 1.03 Bacteroides ovatus SD CMC 3f, a genome-scale metabolic model of Bacteroides ovatus SD CMC 3f. It holds 3 reactions and 7 genes.

- 2 proton + 2 superoxide -> Hydrogen peroxide + O2 in the cytosol. Superoxide Dismutase (EC 1.15.1.1), encoded by 702443.3.peg.5232.
- Hydrogen peroxide + Reduced thioredoxin -> 2 Water + Oxidized thioredoxin in the cytosol. hydrogen peroxide reductase (thioredoxin) (EC 1.11.1.15, 1.11.1.16), encoded by 702443.3.peg.1386 or 702443.3.peg.2578 or 702443.3.peg.283 or 702443.3.peg.3925 or 702443.3.peg.4943.
- 2 Hydrogen peroxide -> 2 Water + O2 in the cytosol. Hydrogen-Peroxide:Hydrogen-Peroxide Oxidoreductase Ec:1.11.1.6, encoded by 702443.3.peg.2610.